guanosine deoxyribonucleotides de novo biosynthesis II in Bacteroides caecimuris
Subsystem of I48 (AGStecher/OMM12-Resource), a genome-scale metabolic model of Bacteroides caecimuris. It holds 21 reactions and 1 gene.

1. ATP:2'-deoxy-5-hydroxymethylcytidine-5'-diphosphate phosphotransferase, EC 2.7.4.6
   ATP + 2'-Deoxy-5-hydroxymethylcytidine-5'-diphosphate ⇌ ADP + 2'-Deoxy-5-hydroxymethylcytidine-5'-triphosphate  (cytosol)

2. ATP:UDP phosphotransferase, EC 2.7.4.6
   ATP + UDP ⇌ ADP + UTP  (cytosol)

3. Anaerobic Uridine desoxribonucleotide-triphosphate reductase, EC 1.1.98.6
   H+ + Formate + UTP → CO2 + H2O + dUTP  (cytosol)
   Genes: QQR16709_1

4. ATP:dUDP phosphotransferase, EC 2.7.4.6
   ATP + dUDP ⇌ ADP + dUTP  (cytosol)

5. ATP:GDP phosphotransferase, EC 2.7.4.6
   ATP + GDP ⇌ ADP + GTP  (cytosol)

6. ATP:nucleoside-diphosphate phosphotransferase, EC 2.7.4.6
   ATP + NDP ⇌ ADP + NTP  (cytosol)

7. ATP:CDP phosphotransferase, EC 2.7.4.6
   ATP + CDP ⇌ ADP + CTP  (cytosol)

8. Anaerobic Cytosine desoxribonucleotide-triphosphate reductase, EC 1.1.98.6
   H+ + Formate + CTP → CO2 + H2O + dCTP  (cytosol)
   Genes: QQR16709_1

9. ATP:dCDP phosphotransferase, EC 2.7.4.6
   ATP + dCDP ⇌ ADP + dCTP  (cytosol)

10. ATP:IDP phosphotransferase, EC 2.7.4.6
   ATP + IDP ⇌ ADP + ITP  (cytosol)

11. ATP:dTDP phosphotransferase, EC 2.7.4.6
   ATP + dTDP ⇌ ADP + TTP  (cytosol)

12. ATP:dIDP phosphotransferase, EC 2.7.4.6
   ATP + dIDP ⇌ ADP + dITP  (cytosol)

13. Anaerobic Adenosine desoxribonucleotide-triphosphate reductase, EC 1.1.98.6
   H+ + ATP + Formate → CO2 + H2O + dATP  (cytosol)
   Genes: QQR16709_1

14. ATP:dADP phosphotransferase, EC 2.7.4.6
   ATP + dADP ⇌ ADP + dATP  (cytosol)

15. Anaerobic Guanine desoxribonucleotide-triphosphate reductase, EC 1.1.98.6
   H+ + Formate + GTP → CO2 + H2O + dGTP  (cytosol)
   Genes: QQR16709_1

16. ATP:dGDP phosphotransferase, EC 2.7.4.6
   ATP + dGDP ⇌ ADP + dGTP  (cytosol)

17. 2'-Deoxyadenosine 5'-diphosphate:oxidized-thioredoxin 2'-oxidoreductase, EC 1.17.4.1
   ADP + trdrd → H2O + dADP + trdox  (cytosol)

18. 2'-Deoxyribonucleoside diphosphate:oxidized-thioredoxin 2'-oxidoreductase, EC 1.17.4.1
   H2O + trdox + 2'-Deoxyribonucleoside diphosphate ⇌ trdrd + Ribonucleoside diphosphate  (cytosol)

19. 2'-Deoxyguanosine 5'-diphosphate:oxidized-thioredoxin 2'-oxidoreductase, EC 1.17.4.1
   GDP + trdrd → H2O + dGDP + trdox  (cytosol)

20. 2'-Deoxyuridine 5'-diphosphate:oxidized-thioredoxin 2'-oxidoreductase, EC 1.17.4.1
   UDP + trdrd → H2O + dUDP + trdox  (cytosol)

21. 2'-Deoxycytidine diphosphate:oxidized-thioredoxin 2'-oxidoreductase, EC 1.17.4.1
   CDP + trdrd → H2O + dCDP + trdox  (cytosol)